Flavobacterium_sp._MED217_SEED_model (yw595/SEED): Vitamin B6 metabolism
Organism: Leeuwenhoekiella blandensis MED217
9 reactions and 9 genes.
The model file names no subsystems; reactions are grouped by the subsystem or pathway that their identifiers have in BiGG, VMH, KEGG or MetaCyc, so a group may be only a fragment of its pathway.

reaction | equation | compartment | EC | gene rule | PMID
D-erythrose 4-phosphate:NAD+ oxidoreductase | H2O + NAD + D-Erythrose4-phosphate <=> NADH + 2 H+ + 4-Phosphoerythronate | cytosol | 1.2.1.72 | (peg.632) or (peg.2805) or (peg.2234) | -
O-Phospho-4-hydroxy-L-threonine phospho-lyase (adding water) | H2O + 4-(Phosphonooxy)-threonine => Phosphate + H+ + 4-Hydroxy-L-threonine | cytosol | 4.2.3.1 | peg.3438 | -
Pyridoxamine-5'-phosphate:oxygen oxidoreductase (deaminating) | H2O + O2 + Pyridoxamine phosphate => NH3 + Pyridoxal phosphate + H2O2 | cytosol | 1.4.3.5 | peg.3355 | -
NAD-dependent threonine 4-phosphate dehydrogenase | NAD + 4-(Phosphonooxy)-threonine <=> NADH + H+ + 2-Amino-3-oxo-4-phosphonooxybutyrate | cytosol | 1.1.1.262 | peg.1392 | -
rxn05116 | H+ + 2-Amino-3-oxo-4-phosphonooxybutyrate => CO2 + 3-Amino-2-oxopropyl phosphate | cytosol | - | none (spontaneous) | -
pyridoxine 5'-phosphate synthase | 1-deoxy-D-xylulose5-phosphate + 3-Amino-2-oxopropyl phosphate => 2 H2O + Phosphate + 2 H+ + Pyridoxine phosphate | cytosol | 2.6.99.2 | peg.917 | -
Pyridoxine 5-phosphate:oxygen oxidoreductase (deaminating) | O2 + Pyridoxine phosphate => Pyridoxal phosphate + H2O2 | cytosol | 1.4.3.5 | peg.3355 | -
O-Phospho-4-hydroxy-L-threonine:2-oxoglutarate aminotransferase | 2-Oxoglutarate + 4-(Phosphonooxy)-threonine <=> L-Glutamate + 2-Oxo-3-hydroxy-4-phosphobutanoate | cytosol | 2.6.1.52 | peg.3430 | -
rxn05144 | L-Glutamine + Glyceraldehyde3-phosphate + D-Ribulose5-phosphate => 3 H2O + Phosphate + Pyridoxal phosphate + L-Glutamate + 2 H+ | cytosol | - | AUTOCOMPLETION | -